One subsystem of NT5072 (franciscozorrilla/melanie_screen_GEMs), a genome-scale metabolic model of an organism or community that the file does not name: 10 reactions and 5 genes.
The model file names no subsystems; reactions are grouped by the subsystem or pathway that their identifiers have in BiGG, VMH, KEGG or MetaCyc, so a group may be only a fragment of its pathway.

reaction | equation | compartment | EC | gene rule | PMID
Arabinose reductase | L-Arabinose + H+ + Nicotinamide adenine dinucleotide phosphate - reduced <=> Nicotinamide adenine dinucleotide phosphate + L Arabinitol | cytosol | 1.1.1.2, 1.1.1.21 | NZ_JVGP01000036_1_41 | -
Beta glucosidase  cellobiose | H2O + Cellobiose => 2 D-Glucose | extracellular space | 3.2.1.21, 3.2.1.74 | NZ_JVGP01000008_1_41 | -
Beta glucosidase  methyl alpha D glucoside | H2O + Alpha Methyl D glucoside => D-Glucose + Methanol | extracellular space | 3.2.1.21 | NZ_JVGP01000008_1_41 | -
Beta glucosidase | H2O + Beta Methylglucoside => D-Glucose + Methanol | extracellular space | 3.2.1.21 | NZ_JVGP01000008_1_41 | -
FORAMD | H2O + Formamide => Formate + Ammonium | cytosol | 3.5.1.49 | - | -
Glyoxalate carboligase | 2 Glyoxylate + H+ => CO2 + 2 Hydroxy 3 oxopropanoate | cytosol | 4.1.1.47 | NZ_JVGP01000008_1_39 | -
2 hydroxy 3 oxopropionate reductase  NAD | (R)-Glycerate + Nicotinamide adenine dinucleotide <=> H+ + Nicotinamide adenine dinucleotide - reduced + 2 Hydroxy 3 oxopropanoate | cytosol | 1.1.1, 1.1.1.60 | - | -
Inositol catabolic reactions  lumped | ATP + 2-Inosose => ADP + Dihydroxyacetone phosphate + 2 H+ + Malonate semialdehyde | cytosol | - | NZ_JVGP01000007_1_2 | -
Maltodextrin glucosidase  dextrin | 2 H2O + Dextrin => 2 D-Glucose | cytosol | - | NZ_JVGP01000014_1_23 | -
Salicin 6 phosphate glucohydrolase | H2O + Salicin 6-phosphate => D-Glucose 6-phosphate + 2 Hydroxymethyl phenol | cytosol | 3.2.1.86 | - | -

Subsystem: Carbohydrates and related molecules